One subsystem of Mus musculus (SchroederLabWSU/ecMMU1868-TPS), a genome-scale metabolic model of Mus musculus: 2837 reactions and 84 genes (part 17 of 19).

reaction | equation | compartment | EC | gene rule | PMID
Enoyl Coenzyme A Hydratase | 9Z-Eicosenoyl Coenzyme A [mitochondrion] + 9 CoA [mitochondrion] + 8 FAD [mitochondrion] + 9 H2O [mitochondrion] + 9 NAD+ [mitochondrion] + 1.53423 prot_Q3UKH3 [cytoplasm] => 10 Acetyl Coenzyme A [mitochondrion] + 8 FADH2 [mitochondrion] + 9 H+ [mitochondrion] + 9 NADH [mitochondrion] | several | - | Acaa2 | -
Enoyl Coenzyme A Hydratase | 9Z-Eicosenoyl Coenzyme A [mitochondrion] + 9 CoA [mitochondrion] + 8 FAD [mitochondrion] + 9 H2O [mitochondrion] + 9 NAD+ [mitochondrion] + 0.124808 prot_Q8BTY0 [cytoplasm] => 10 Acetyl Coenzyme A [mitochondrion] + 8 FADH2 [mitochondrion] + 9 H+ [mitochondrion] + 9 NADH [mitochondrion] | several | - | Acad9 | -
Enoyl Coenzyme A Hydratase | 9Z-Eicosenoyl Coenzyme A [mitochondrion] + 9 CoA [mitochondrion] + 8 FAD [mitochondrion] + 9 H2O [mitochondrion] + 9 NAD+ [mitochondrion] + 1.87659 prot_A2AFQ2 [cytoplasm] => 10 Acetyl Coenzyme A [mitochondrion] + 8 FADH2 [mitochondrion] + 9 H+ [mitochondrion] + 9 NADH [mitochondrion] | several | - | Hsd17b10 | -
Enoyl Coenzyme A Hydratase | 9Z-Eicosenoyl Coenzyme A [mitochondrion] + 9 CoA [mitochondrion] + 8 FAD [mitochondrion] + 9 H2O [mitochondrion] + 9 NAD+ [mitochondrion] + 1.82078 prot_B1AR28 [cytoplasm] => 10 Acetyl Coenzyme A [mitochondrion] + 8 FADH2 [mitochondrion] + 9 H+ [mitochondrion] + 9 NADH [mitochondrion] | several | - | Acadvl | -
Enoyl Coenzyme A Hydratase | 9Z-Eicosenoyl Coenzyme A [mitochondrion] + 9 CoA [mitochondrion] + 8 FAD [mitochondrion] + 9 H2O [mitochondrion] + 9 NAD+ [mitochondrion] + 0.00405221 prot_Q8BMS1 [cytoplasm] => 10 Acetyl Coenzyme A [mitochondrion] + 8 FADH2 [mitochondrion] + 9 H+ [mitochondrion] + 9 NADH [mitochondrion] | several | - | Hadha | -
Enoyl Coenzyme A Hydratase | 9Z-Eicosenoyl Coenzyme A [mitochondrion] + 9 CoA [mitochondrion] + 8 FAD [mitochondrion] + 9 H2O [mitochondrion] + 9 NAD+ [mitochondrion] + 71.26 prot_A0A0R4J083 [cytoplasm] => 10 Acetyl Coenzyme A [mitochondrion] + 8 FADH2 [mitochondrion] + 9 H+ [mitochondrion] + 9 NADH [mitochondrion] | several | - | Acadl | -
Enoyl Coenzyme A Hydratase | 9Z-Eicosenoyl Coenzyme A [mitochondrion] + 9 CoA [mitochondrion] + 8 FAD [mitochondrion] + 9 H2O [mitochondrion] + 9 NAD+ [mitochondrion] + 47.3706 prot_Q8BJT5 [cytoplasm] => 10 Acetyl Coenzyme A [mitochondrion] + 8 FADH2 [mitochondrion] + 9 H+ [mitochondrion] + 9 NADH [mitochondrion] | several | - | Acadm | -
Enoyl Coenzyme A Hydratase | 9Z-Eicosenoyl Coenzyme A [mitochondrion] + 9 CoA [mitochondrion] + 8 FAD [mitochondrion] + 9 H2O [mitochondrion] + 9 NAD+ [mitochondrion] + 0.00154275 prot_Q8BH95 [cytoplasm] => 10 Acetyl Coenzyme A [mitochondrion] + 8 FADH2 [mitochondrion] + 9 H+ [mitochondrion] + 9 NADH [mitochondrion] | several | - | Echs1 | -
Enoyl Coenzyme A Hydratase | 9Z-Eicosenoyl Coenzyme A [mitochondrion] + 9 CoA [mitochondrion] + 8 FAD [mitochondrion] + 9 H2O [mitochondrion] + 9 NAD+ [mitochondrion] + 0.54371 prot_A0A0G2JER1 [cytoplasm] => 10 Acetyl Coenzyme A [mitochondrion] + 8 FADH2 [mitochondrion] + 9 H+ [mitochondrion] + 9 NADH [mitochondrion] | several | - | Hadhb | -
Enoyl Coenzyme A Hydratase | 9Z-Eicosenoyl Coenzyme A [mitochondrion] + 9 CoA [mitochondrion] + 8 FAD [mitochondrion] + 9 H2O [mitochondrion] + 9 NAD+ [mitochondrion] + 0.00526876 prot_Q61425 [cytoplasm] => 10 Acetyl Coenzyme A [mitochondrion] + 8 FADH2 [mitochondrion] + 9 H+ [mitochondrion] + 9 NADH [mitochondrion] | several | - | Hadh | -
Enoyl Coenzyme A Hydratase | 8Z,11Z-Eicosadienoyl Coenzyme A [mitochondrion] + 9 CoA [mitochondrion] + 7 FAD [mitochondrion] + 9 H2O [mitochondrion] + 9 NAD+ [mitochondrion] + 0.0135787 prot_Q8VCH0 [cytoplasm] => 10 Acetyl Coenzyme A [mitochondrion] + 7 FADH2 [mitochondrion] + 9 H+ [mitochondrion] + 9 NADH [mitochondrion] | several | - | Acaa1b | -
Enoyl Coenzyme A Hydratase | 8Z,11Z-Eicosadienoyl Coenzyme A [mitochondrion] + 9 CoA [mitochondrion] + 7 FAD [mitochondrion] + 9 H2O [mitochondrion] + 9 NAD+ [mitochondrion] + 1.53423 prot_Q3UKH3 [cytoplasm] => 10 Acetyl Coenzyme A [mitochondrion] + 7 FADH2 [mitochondrion] + 9 H+ [mitochondrion] + 9 NADH [mitochondrion] | several | - | Acaa2 | -
Enoyl Coenzyme A Hydratase | 8Z,11Z-Eicosadienoyl Coenzyme A [mitochondrion] + 9 CoA [mitochondrion] + 7 FAD [mitochondrion] + 9 H2O [mitochondrion] + 9 NAD+ [mitochondrion] + 0.124808 prot_Q8BTY0 [cytoplasm] => 10 Acetyl Coenzyme A [mitochondrion] + 7 FADH2 [mitochondrion] + 9 H+ [mitochondrion] + 9 NADH [mitochondrion] | several | - | Acad9 | -
Enoyl Coenzyme A Hydratase | 8Z,11Z-Eicosadienoyl Coenzyme A [mitochondrion] + 9 CoA [mitochondrion] + 7 FAD [mitochondrion] + 9 H2O [mitochondrion] + 9 NAD+ [mitochondrion] + 1.87659 prot_A2AFQ2 [cytoplasm] => 10 Acetyl Coenzyme A [mitochondrion] + 7 FADH2 [mitochondrion] + 9 H+ [mitochondrion] + 9 NADH [mitochondrion] | several | - | Hsd17b10 | -
Enoyl Coenzyme A Hydratase | 8Z,11Z-Eicosadienoyl Coenzyme A [mitochondrion] + 9 CoA [mitochondrion] + 7 FAD [mitochondrion] + 9 H2O [mitochondrion] + 9 NAD+ [mitochondrion] + 1.82078 prot_B1AR28 [cytoplasm] => 10 Acetyl Coenzyme A [mitochondrion] + 7 FADH2 [mitochondrion] + 9 H+ [mitochondrion] + 9 NADH [mitochondrion] | several | - | Acadvl | -
Enoyl Coenzyme A Hydratase | 8Z,11Z-Eicosadienoyl Coenzyme A [mitochondrion] + 9 CoA [mitochondrion] + 7 FAD [mitochondrion] + 9 H2O [mitochondrion] + 9 NAD+ [mitochondrion] + 0.00405221 prot_Q8BMS1 [cytoplasm] => 10 Acetyl Coenzyme A [mitochondrion] + 7 FADH2 [mitochondrion] + 9 H+ [mitochondrion] + 9 NADH [mitochondrion] | several | - | Hadha | -
Enoyl Coenzyme A Hydratase | 8Z,11Z-Eicosadienoyl Coenzyme A [mitochondrion] + 9 CoA [mitochondrion] + 7 FAD [mitochondrion] + 9 H2O [mitochondrion] + 9 NAD+ [mitochondrion] + 71.26 prot_A0A0R4J083 [cytoplasm] => 10 Acetyl Coenzyme A [mitochondrion] + 7 FADH2 [mitochondrion] + 9 H+ [mitochondrion] + 9 NADH [mitochondrion] | several | - | Acadl | -
Enoyl Coenzyme A Hydratase | 8Z,11Z-Eicosadienoyl Coenzyme A [mitochondrion] + 9 CoA [mitochondrion] + 7 FAD [mitochondrion] + 9 H2O [mitochondrion] + 9 NAD+ [mitochondrion] + 47.3706 prot_Q8BJT5 [cytoplasm] => 10 Acetyl Coenzyme A [mitochondrion] + 7 FADH2 [mitochondrion] + 9 H+ [mitochondrion] + 9 NADH [mitochondrion] | several | - | Acadm | -
Enoyl Coenzyme A Hydratase | 8Z,11Z-Eicosadienoyl Coenzyme A [mitochondrion] + 9 CoA [mitochondrion] + 7 FAD [mitochondrion] + 9 H2O [mitochondrion] + 9 NAD+ [mitochondrion] + 0.00154275 prot_Q8BH95 [cytoplasm] => 10 Acetyl Coenzyme A [mitochondrion] + 7 FADH2 [mitochondrion] + 9 H+ [mitochondrion] + 9 NADH [mitochondrion] | several | - | Echs1 | -
Enoyl Coenzyme A Hydratase | 8Z,11Z-Eicosadienoyl Coenzyme A [mitochondrion] + 9 CoA [mitochondrion] + 7 FAD [mitochondrion] + 9 H2O [mitochondrion] + 9 NAD+ [mitochondrion] + 0.54371 prot_A0A0G2JER1 [cytoplasm] => 10 Acetyl Coenzyme A [mitochondrion] + 7 FADH2 [mitochondrion] + 9 H+ [mitochondrion] + 9 NADH [mitochondrion] | several | - | Hadhb | -
Enoyl Coenzyme A Hydratase | 8Z,11Z-Eicosadienoyl Coenzyme A [mitochondrion] + 9 CoA [mitochondrion] + 7 FAD [mitochondrion] + 9 H2O [mitochondrion] + 9 NAD+ [mitochondrion] + 0.00526876 prot_Q61425 [cytoplasm] => 10 Acetyl Coenzyme A [mitochondrion] + 7 FADH2 [mitochondrion] + 9 H+ [mitochondrion] + 9 NADH [mitochondrion] | several | - | Hadh | -
Enoyl Coenzyme A Hydratase | 5Z,8Z,11Z-Eicosatrienoyl Coenzyme A [mitochondrion] + 9 CoA [mitochondrion] + 6 FAD [mitochondrion] + 9 H2O [mitochondrion] + 9 NAD+ [mitochondrion] + 0.0135787 prot_Q8VCH0 [cytoplasm] => 10 Acetyl Coenzyme A [mitochondrion] + 6 FADH2 [mitochondrion] + 9 H+ [mitochondrion] + 9 NADH [mitochondrion] | several | - | Acaa1b | -
Enoyl Coenzyme A Hydratase | 5Z,8Z,11Z-Eicosatrienoyl Coenzyme A [mitochondrion] + 9 CoA [mitochondrion] + 6 FAD [mitochondrion] + 9 H2O [mitochondrion] + 9 NAD+ [mitochondrion] + 1.53423 prot_Q3UKH3 [cytoplasm] => 10 Acetyl Coenzyme A [mitochondrion] + 6 FADH2 [mitochondrion] + 9 H+ [mitochondrion] + 9 NADH [mitochondrion] | several | - | Acaa2 | -
Enoyl Coenzyme A Hydratase | 5Z,8Z,11Z-Eicosatrienoyl Coenzyme A [mitochondrion] + 9 CoA [mitochondrion] + 6 FAD [mitochondrion] + 9 H2O [mitochondrion] + 9 NAD+ [mitochondrion] + 0.124808 prot_Q8BTY0 [cytoplasm] => 10 Acetyl Coenzyme A [mitochondrion] + 6 FADH2 [mitochondrion] + 9 H+ [mitochondrion] + 9 NADH [mitochondrion] | several | - | Acad9 | -
Enoyl Coenzyme A Hydratase | 5Z,8Z,11Z-Eicosatrienoyl Coenzyme A [mitochondrion] + 9 CoA [mitochondrion] + 6 FAD [mitochondrion] + 9 H2O [mitochondrion] + 9 NAD+ [mitochondrion] + 1.87659 prot_A2AFQ2 [cytoplasm] => 10 Acetyl Coenzyme A [mitochondrion] + 6 FADH2 [mitochondrion] + 9 H+ [mitochondrion] + 9 NADH [mitochondrion] | several | - | Hsd17b10 | -
Enoyl Coenzyme A Hydratase | 5Z,8Z,11Z-Eicosatrienoyl Coenzyme A [mitochondrion] + 9 CoA [mitochondrion] + 6 FAD [mitochondrion] + 9 H2O [mitochondrion] + 9 NAD+ [mitochondrion] + 1.82078 prot_B1AR28 [cytoplasm] => 10 Acetyl Coenzyme A [mitochondrion] + 6 FADH2 [mitochondrion] + 9 H+ [mitochondrion] + 9 NADH [mitochondrion] | several | - | Acadvl | -
Enoyl Coenzyme A Hydratase | 5Z,8Z,11Z-Eicosatrienoyl Coenzyme A [mitochondrion] + 9 CoA [mitochondrion] + 6 FAD [mitochondrion] + 9 H2O [mitochondrion] + 9 NAD+ [mitochondrion] + 0.00405221 prot_Q8BMS1 [cytoplasm] => 10 Acetyl Coenzyme A [mitochondrion] + 6 FADH2 [mitochondrion] + 9 H+ [mitochondrion] + 9 NADH [mitochondrion] | several | - | Hadha | -
Enoyl Coenzyme A Hydratase | 5Z,8Z,11Z-Eicosatrienoyl Coenzyme A [mitochondrion] + 9 CoA [mitochondrion] + 6 FAD [mitochondrion] + 9 H2O [mitochondrion] + 9 NAD+ [mitochondrion] + 71.26 prot_A0A0R4J083 [cytoplasm] => 10 Acetyl Coenzyme A [mitochondrion] + 6 FADH2 [mitochondrion] + 9 H+ [mitochondrion] + 9 NADH [mitochondrion] | several | - | Acadl | -
Enoyl Coenzyme A Hydratase | 5Z,8Z,11Z-Eicosatrienoyl Coenzyme A [mitochondrion] + 9 CoA [mitochondrion] + 6 FAD [mitochondrion] + 9 H2O [mitochondrion] + 9 NAD+ [mitochondrion] + 47.3706 prot_Q8BJT5 [cytoplasm] => 10 Acetyl Coenzyme A [mitochondrion] + 6 FADH2 [mitochondrion] + 9 H+ [mitochondrion] + 9 NADH [mitochondrion] | several | - | Acadm | -
Enoyl Coenzyme A Hydratase | 5Z,8Z,11Z-Eicosatrienoyl Coenzyme A [mitochondrion] + 9 CoA [mitochondrion] + 6 FAD [mitochondrion] + 9 H2O [mitochondrion] + 9 NAD+ [mitochondrion] + 0.00154275 prot_Q8BH95 [cytoplasm] => 10 Acetyl Coenzyme A [mitochondrion] + 6 FADH2 [mitochondrion] + 9 H+ [mitochondrion] + 9 NADH [mitochondrion] | several | - | Echs1 | -
Enoyl Coenzyme A Hydratase | 5Z,8Z,11Z-Eicosatrienoyl Coenzyme A [mitochondrion] + 9 CoA [mitochondrion] + 6 FAD [mitochondrion] + 9 H2O [mitochondrion] + 9 NAD+ [mitochondrion] + 0.54371 prot_A0A0G2JER1 [cytoplasm] => 10 Acetyl Coenzyme A [mitochondrion] + 6 FADH2 [mitochondrion] + 9 H+ [mitochondrion] + 9 NADH [mitochondrion] | several | - | Hadhb | -
Enoyl Coenzyme A Hydratase | 5Z,8Z,11Z-Eicosatrienoyl Coenzyme A [mitochondrion] + 9 CoA [mitochondrion] + 6 FAD [mitochondrion] + 9 H2O [mitochondrion] + 9 NAD+ [mitochondrion] + 0.00526876 prot_Q61425 [cytoplasm] => 10 Acetyl Coenzyme A [mitochondrion] + 6 FADH2 [mitochondrion] + 9 H+ [mitochondrion] + 9 NADH [mitochondrion] | several | - | Hadh | -
Enoyl Coenzyme A Hydratase | 11Z-Docosenoyl Coenzyme A [mitochondrion] + 10 CoA [mitochondrion] + 9 FAD [mitochondrion] + 10 H2O [mitochondrion] + 10 NAD+ [mitochondrion] + 0.0135787 prot_Q8VCH0 [cytoplasm] => 11 Acetyl Coenzyme A [mitochondrion] + 9 FADH2 [mitochondrion] + 10 H+ [mitochondrion] + 10 NADH [mitochondrion] | several | - | Acaa1b | -
Enoyl Coenzyme A Hydratase | 11Z-Docosenoyl Coenzyme A [mitochondrion] + 10 CoA [mitochondrion] + 9 FAD [mitochondrion] + 10 H2O [mitochondrion] + 10 NAD+ [mitochondrion] + 1.53423 prot_Q3UKH3 [cytoplasm] => 11 Acetyl Coenzyme A [mitochondrion] + 9 FADH2 [mitochondrion] + 10 H+ [mitochondrion] + 10 NADH [mitochondrion] | several | - | Acaa2 | -
Enoyl Coenzyme A Hydratase | 11Z-Docosenoyl Coenzyme A [mitochondrion] + 10 CoA [mitochondrion] + 9 FAD [mitochondrion] + 10 H2O [mitochondrion] + 10 NAD+ [mitochondrion] + 0.124808 prot_Q8BTY0 [cytoplasm] => 11 Acetyl Coenzyme A [mitochondrion] + 9 FADH2 [mitochondrion] + 10 H+ [mitochondrion] + 10 NADH [mitochondrion] | several | - | Acad9 | -
Enoyl Coenzyme A Hydratase | 11Z-Docosenoyl Coenzyme A [mitochondrion] + 10 CoA [mitochondrion] + 9 FAD [mitochondrion] + 10 H2O [mitochondrion] + 10 NAD+ [mitochondrion] + 1.87659 prot_A2AFQ2 [cytoplasm] => 11 Acetyl Coenzyme A [mitochondrion] + 9 FADH2 [mitochondrion] + 10 H+ [mitochondrion] + 10 NADH [mitochondrion] | several | - | Hsd17b10 | -
Enoyl Coenzyme A Hydratase | 11Z-Docosenoyl Coenzyme A [mitochondrion] + 10 CoA [mitochondrion] + 9 FAD [mitochondrion] + 10 H2O [mitochondrion] + 10 NAD+ [mitochondrion] + 1.82078 prot_B1AR28 [cytoplasm] => 11 Acetyl Coenzyme A [mitochondrion] + 9 FADH2 [mitochondrion] + 10 H+ [mitochondrion] + 10 NADH [mitochondrion] | several | - | Acadvl | -
Enoyl Coenzyme A Hydratase | 11Z-Docosenoyl Coenzyme A [mitochondrion] + 10 CoA [mitochondrion] + 9 FAD [mitochondrion] + 10 H2O [mitochondrion] + 10 NAD+ [mitochondrion] + 0.00405221 prot_Q8BMS1 [cytoplasm] => 11 Acetyl Coenzyme A [mitochondrion] + 9 FADH2 [mitochondrion] + 10 H+ [mitochondrion] + 10 NADH [mitochondrion] | several | - | Hadha | -
Enoyl Coenzyme A Hydratase | 11Z-Docosenoyl Coenzyme A [mitochondrion] + 10 CoA [mitochondrion] + 9 FAD [mitochondrion] + 10 H2O [mitochondrion] + 10 NAD+ [mitochondrion] + 71.26 prot_A0A0R4J083 [cytoplasm] => 11 Acetyl Coenzyme A [mitochondrion] + 9 FADH2 [mitochondrion] + 10 H+ [mitochondrion] + 10 NADH [mitochondrion] | several | - | Acadl | -
Enoyl Coenzyme A Hydratase | 11Z-Docosenoyl Coenzyme A [mitochondrion] + 10 CoA [mitochondrion] + 9 FAD [mitochondrion] + 10 H2O [mitochondrion] + 10 NAD+ [mitochondrion] + 47.3706 prot_Q8BJT5 [cytoplasm] => 11 Acetyl Coenzyme A [mitochondrion] + 9 FADH2 [mitochondrion] + 10 H+ [mitochondrion] + 10 NADH [mitochondrion] | several | - | Acadm | -
Enoyl Coenzyme A Hydratase | 11Z-Docosenoyl Coenzyme A [mitochondrion] + 10 CoA [mitochondrion] + 9 FAD [mitochondrion] + 10 H2O [mitochondrion] + 10 NAD+ [mitochondrion] + 0.00154275 prot_Q8BH95 [cytoplasm] => 11 Acetyl Coenzyme A [mitochondrion] + 9 FADH2 [mitochondrion] + 10 H+ [mitochondrion] + 10 NADH [mitochondrion] | several | - | Echs1 | -
Enoyl Coenzyme A Hydratase | 11Z-Docosenoyl Coenzyme A [mitochondrion] + 10 CoA [mitochondrion] + 9 FAD [mitochondrion] + 10 H2O [mitochondrion] + 10 NAD+ [mitochondrion] + 0.54371 prot_A0A0G2JER1 [cytoplasm] => 11 Acetyl Coenzyme A [mitochondrion] + 9 FADH2 [mitochondrion] + 10 H+ [mitochondrion] + 10 NADH [mitochondrion] | several | - | Hadhb | -
Enoyl Coenzyme A Hydratase | 11Z-Docosenoyl Coenzyme A [mitochondrion] + 10 CoA [mitochondrion] + 9 FAD [mitochondrion] + 10 H2O [mitochondrion] + 10 NAD+ [mitochondrion] + 0.00526876 prot_Q61425 [cytoplasm] => 11 Acetyl Coenzyme A [mitochondrion] + 9 FADH2 [mitochondrion] + 10 H+ [mitochondrion] + 10 NADH [mitochondrion] | several | - | Hadh | -
Enoyl Coenzyme A Hydratase | (11Z,14Z)-Icosadienoyl Coenzyme A [mitochondrion] + 9 CoA [mitochondrion] + 7 FAD [mitochondrion] + 9 H2O [mitochondrion] + 9 NAD+ [mitochondrion] + 0.0135787 prot_Q8VCH0 [cytoplasm] => 10 Acetyl Coenzyme A [mitochondrion] + 7 FADH2 [mitochondrion] + 9 H+ [mitochondrion] + 9 NADH [mitochondrion] | several | - | Acaa1b | -
Enoyl Coenzyme A Hydratase | (11Z,14Z)-Icosadienoyl Coenzyme A [mitochondrion] + 9 CoA [mitochondrion] + 7 FAD [mitochondrion] + 9 H2O [mitochondrion] + 9 NAD+ [mitochondrion] + 1.53423 prot_Q3UKH3 [cytoplasm] => 10 Acetyl Coenzyme A [mitochondrion] + 7 FADH2 [mitochondrion] + 9 H+ [mitochondrion] + 9 NADH [mitochondrion] | several | - | Acaa2 | -
Enoyl Coenzyme A Hydratase | (11Z,14Z)-Icosadienoyl Coenzyme A [mitochondrion] + 9 CoA [mitochondrion] + 7 FAD [mitochondrion] + 9 H2O [mitochondrion] + 9 NAD+ [mitochondrion] + 0.124808 prot_Q8BTY0 [cytoplasm] => 10 Acetyl Coenzyme A [mitochondrion] + 7 FADH2 [mitochondrion] + 9 H+ [mitochondrion] + 9 NADH [mitochondrion] | several | - | Acad9 | -
Enoyl Coenzyme A Hydratase | (11Z,14Z)-Icosadienoyl Coenzyme A [mitochondrion] + 9 CoA [mitochondrion] + 7 FAD [mitochondrion] + 9 H2O [mitochondrion] + 9 NAD+ [mitochondrion] + 1.87659 prot_A2AFQ2 [cytoplasm] => 10 Acetyl Coenzyme A [mitochondrion] + 7 FADH2 [mitochondrion] + 9 H+ [mitochondrion] + 9 NADH [mitochondrion] | several | - | Hsd17b10 | -
Enoyl Coenzyme A Hydratase | (11Z,14Z)-Icosadienoyl Coenzyme A [mitochondrion] + 9 CoA [mitochondrion] + 7 FAD [mitochondrion] + 9 H2O [mitochondrion] + 9 NAD+ [mitochondrion] + 1.82078 prot_B1AR28 [cytoplasm] => 10 Acetyl Coenzyme A [mitochondrion] + 7 FADH2 [mitochondrion] + 9 H+ [mitochondrion] + 9 NADH [mitochondrion] | several | - | Acadvl | -
Enoyl Coenzyme A Hydratase | (11Z,14Z)-Icosadienoyl Coenzyme A [mitochondrion] + 9 CoA [mitochondrion] + 7 FAD [mitochondrion] + 9 H2O [mitochondrion] + 9 NAD+ [mitochondrion] + 0.00405221 prot_Q8BMS1 [cytoplasm] => 10 Acetyl Coenzyme A [mitochondrion] + 7 FADH2 [mitochondrion] + 9 H+ [mitochondrion] + 9 NADH [mitochondrion] | several | - | Hadha | -
Enoyl Coenzyme A Hydratase | (11Z,14Z)-Icosadienoyl Coenzyme A [mitochondrion] + 9 CoA [mitochondrion] + 7 FAD [mitochondrion] + 9 H2O [mitochondrion] + 9 NAD+ [mitochondrion] + 71.26 prot_A0A0R4J083 [cytoplasm] => 10 Acetyl Coenzyme A [mitochondrion] + 7 FADH2 [mitochondrion] + 9 H+ [mitochondrion] + 9 NADH [mitochondrion] | several | - | Acadl | -
Enoyl Coenzyme A Hydratase | (11Z,14Z)-Icosadienoyl Coenzyme A [mitochondrion] + 9 CoA [mitochondrion] + 7 FAD [mitochondrion] + 9 H2O [mitochondrion] + 9 NAD+ [mitochondrion] + 47.3706 prot_Q8BJT5 [cytoplasm] => 10 Acetyl Coenzyme A [mitochondrion] + 7 FADH2 [mitochondrion] + 9 H+ [mitochondrion] + 9 NADH [mitochondrion] | several | - | Acadm | -
Enoyl Coenzyme A Hydratase | (11Z,14Z)-Icosadienoyl Coenzyme A [mitochondrion] + 9 CoA [mitochondrion] + 7 FAD [mitochondrion] + 9 H2O [mitochondrion] + 9 NAD+ [mitochondrion] + 0.00154275 prot_Q8BH95 [cytoplasm] => 10 Acetyl Coenzyme A [mitochondrion] + 7 FADH2 [mitochondrion] + 9 H+ [mitochondrion] + 9 NADH [mitochondrion] | several | - | Echs1 | -
Enoyl Coenzyme A Hydratase | (11Z,14Z)-Icosadienoyl Coenzyme A [mitochondrion] + 9 CoA [mitochondrion] + 7 FAD [mitochondrion] + 9 H2O [mitochondrion] + 9 NAD+ [mitochondrion] + 0.54371 prot_A0A0G2JER1 [cytoplasm] => 10 Acetyl Coenzyme A [mitochondrion] + 7 FADH2 [mitochondrion] + 9 H+ [mitochondrion] + 9 NADH [mitochondrion] | several | - | Hadhb | -
Enoyl Coenzyme A Hydratase | (11Z,14Z)-Icosadienoyl Coenzyme A [mitochondrion] + 9 CoA [mitochondrion] + 7 FAD [mitochondrion] + 9 H2O [mitochondrion] + 9 NAD+ [mitochondrion] + 0.00526876 prot_Q61425 [cytoplasm] => 10 Acetyl Coenzyme A [mitochondrion] + 7 FADH2 [mitochondrion] + 9 H+ [mitochondrion] + 9 NADH [mitochondrion] | several | - | Hadh | -
Enoyl Coenzyme A Hydratase | 13Z,16Z-Docosadienoyl Coenzyme A [mitochondrion] + 10 CoA [mitochondrion] + 8 FAD [mitochondrion] + 10 H2O [mitochondrion] + 10 NAD+ [mitochondrion] + 0.0135787 prot_Q8VCH0 [cytoplasm] => 11 Acetyl Coenzyme A [mitochondrion] + 8 FADH2 [mitochondrion] + 10 H+ [mitochondrion] + 10 NADH [mitochondrion] | several | - | Acaa1b | -
Enoyl Coenzyme A Hydratase | 13Z,16Z-Docosadienoyl Coenzyme A [mitochondrion] + 10 CoA [mitochondrion] + 8 FAD [mitochondrion] + 10 H2O [mitochondrion] + 10 NAD+ [mitochondrion] + 1.53423 prot_Q3UKH3 [cytoplasm] => 11 Acetyl Coenzyme A [mitochondrion] + 8 FADH2 [mitochondrion] + 10 H+ [mitochondrion] + 10 NADH [mitochondrion] | several | - | Acaa2 | -
Enoyl Coenzyme A Hydratase | 13Z,16Z-Docosadienoyl Coenzyme A [mitochondrion] + 10 CoA [mitochondrion] + 8 FAD [mitochondrion] + 10 H2O [mitochondrion] + 10 NAD+ [mitochondrion] + 0.124808 prot_Q8BTY0 [cytoplasm] => 11 Acetyl Coenzyme A [mitochondrion] + 8 FADH2 [mitochondrion] + 10 H+ [mitochondrion] + 10 NADH [mitochondrion] | several | - | Acad9 | -
Enoyl Coenzyme A Hydratase | 13Z,16Z-Docosadienoyl Coenzyme A [mitochondrion] + 10 CoA [mitochondrion] + 8 FAD [mitochondrion] + 10 H2O [mitochondrion] + 10 NAD+ [mitochondrion] + 1.87659 prot_A2AFQ2 [cytoplasm] => 11 Acetyl Coenzyme A [mitochondrion] + 8 FADH2 [mitochondrion] + 10 H+ [mitochondrion] + 10 NADH [mitochondrion] | several | - | Hsd17b10 | -
Enoyl Coenzyme A Hydratase | 13Z,16Z-Docosadienoyl Coenzyme A [mitochondrion] + 10 CoA [mitochondrion] + 8 FAD [mitochondrion] + 10 H2O [mitochondrion] + 10 NAD+ [mitochondrion] + 1.82078 prot_B1AR28 [cytoplasm] => 11 Acetyl Coenzyme A [mitochondrion] + 8 FADH2 [mitochondrion] + 10 H+ [mitochondrion] + 10 NADH [mitochondrion] | several | - | Acadvl | -
Enoyl Coenzyme A Hydratase | 13Z,16Z-Docosadienoyl Coenzyme A [mitochondrion] + 10 CoA [mitochondrion] + 8 FAD [mitochondrion] + 10 H2O [mitochondrion] + 10 NAD+ [mitochondrion] + 0.00405221 prot_Q8BMS1 [cytoplasm] => 11 Acetyl Coenzyme A [mitochondrion] + 8 FADH2 [mitochondrion] + 10 H+ [mitochondrion] + 10 NADH [mitochondrion] | several | - | Hadha | -
Enoyl Coenzyme A Hydratase | 13Z,16Z-Docosadienoyl Coenzyme A [mitochondrion] + 10 CoA [mitochondrion] + 8 FAD [mitochondrion] + 10 H2O [mitochondrion] + 10 NAD+ [mitochondrion] + 71.26 prot_A0A0R4J083 [cytoplasm] => 11 Acetyl Coenzyme A [mitochondrion] + 8 FADH2 [mitochondrion] + 10 H+ [mitochondrion] + 10 NADH [mitochondrion] | several | - | Acadl | -
Enoyl Coenzyme A Hydratase | 13Z,16Z-Docosadienoyl Coenzyme A [mitochondrion] + 10 CoA [mitochondrion] + 8 FAD [mitochondrion] + 10 H2O [mitochondrion] + 10 NAD+ [mitochondrion] + 47.3706 prot_Q8BJT5 [cytoplasm] => 11 Acetyl Coenzyme A [mitochondrion] + 8 FADH2 [mitochondrion] + 10 H+ [mitochondrion] + 10 NADH [mitochondrion] | several | - | Acadm | -
Enoyl Coenzyme A Hydratase | 13Z,16Z-Docosadienoyl Coenzyme A [mitochondrion] + 10 CoA [mitochondrion] + 8 FAD [mitochondrion] + 10 H2O [mitochondrion] + 10 NAD+ [mitochondrion] + 0.00154275 prot_Q8BH95 [cytoplasm] => 11 Acetyl Coenzyme A [mitochondrion] + 8 FADH2 [mitochondrion] + 10 H+ [mitochondrion] + 10 NADH [mitochondrion] | several | - | Echs1 | -
Enoyl Coenzyme A Hydratase | 13Z,16Z-Docosadienoyl Coenzyme A [mitochondrion] + 10 CoA [mitochondrion] + 8 FAD [mitochondrion] + 10 H2O [mitochondrion] + 10 NAD+ [mitochondrion] + 0.54371 prot_A0A0G2JER1 [cytoplasm] => 11 Acetyl Coenzyme A [mitochondrion] + 8 FADH2 [mitochondrion] + 10 H+ [mitochondrion] + 10 NADH [mitochondrion] | several | - | Hadhb | -
Enoyl Coenzyme A Hydratase | 13Z,16Z-Docosadienoyl Coenzyme A [mitochondrion] + 10 CoA [mitochondrion] + 8 FAD [mitochondrion] + 10 H2O [mitochondrion] + 10 NAD+ [mitochondrion] + 0.00526876 prot_Q61425 [cytoplasm] => 11 Acetyl Coenzyme A [mitochondrion] + 8 FADH2 [mitochondrion] + 10 H+ [mitochondrion] + 10 NADH [mitochondrion] | several | - | Hadh | -
Enoyl Coenzyme A Hydratase | 10Z,13Z,16Z-Docosatrienoyl Coenzyme A [mitochondrion] + 10 CoA [mitochondrion] + 7 FAD [mitochondrion] + 10 H2O [mitochondrion] + 10 NAD+ [mitochondrion] + 0.0135787 prot_Q8VCH0 [cytoplasm] => 11 Acetyl Coenzyme A [mitochondrion] + 7 FADH2 [mitochondrion] + 10 H+ [mitochondrion] + 10 NADH [mitochondrion] | several | - | Acaa1b | -
Enoyl Coenzyme A Hydratase | 10Z,13Z,16Z-Docosatrienoyl Coenzyme A [mitochondrion] + 10 CoA [mitochondrion] + 7 FAD [mitochondrion] + 10 H2O [mitochondrion] + 10 NAD+ [mitochondrion] + 1.53423 prot_Q3UKH3 [cytoplasm] => 11 Acetyl Coenzyme A [mitochondrion] + 7 FADH2 [mitochondrion] + 10 H+ [mitochondrion] + 10 NADH [mitochondrion] | several | - | Acaa2 | -
Enoyl Coenzyme A Hydratase | 10Z,13Z,16Z-Docosatrienoyl Coenzyme A [mitochondrion] + 10 CoA [mitochondrion] + 7 FAD [mitochondrion] + 10 H2O [mitochondrion] + 10 NAD+ [mitochondrion] + 0.124808 prot_Q8BTY0 [cytoplasm] => 11 Acetyl Coenzyme A [mitochondrion] + 7 FADH2 [mitochondrion] + 10 H+ [mitochondrion] + 10 NADH [mitochondrion] | several | - | Acad9 | -
Enoyl Coenzyme A Hydratase | 10Z,13Z,16Z-Docosatrienoyl Coenzyme A [mitochondrion] + 10 CoA [mitochondrion] + 7 FAD [mitochondrion] + 10 H2O [mitochondrion] + 10 NAD+ [mitochondrion] + 1.87659 prot_A2AFQ2 [cytoplasm] => 11 Acetyl Coenzyme A [mitochondrion] + 7 FADH2 [mitochondrion] + 10 H+ [mitochondrion] + 10 NADH [mitochondrion] | several | - | Hsd17b10 | -
Enoyl Coenzyme A Hydratase | 10Z,13Z,16Z-Docosatrienoyl Coenzyme A [mitochondrion] + 10 CoA [mitochondrion] + 7 FAD [mitochondrion] + 10 H2O [mitochondrion] + 10 NAD+ [mitochondrion] + 1.82078 prot_B1AR28 [cytoplasm] => 11 Acetyl Coenzyme A [mitochondrion] + 7 FADH2 [mitochondrion] + 10 H+ [mitochondrion] + 10 NADH [mitochondrion] | several | - | Acadvl | -
Enoyl Coenzyme A Hydratase | 10Z,13Z,16Z-Docosatrienoyl Coenzyme A [mitochondrion] + 10 CoA [mitochondrion] + 7 FAD [mitochondrion] + 10 H2O [mitochondrion] + 10 NAD+ [mitochondrion] + 0.00405221 prot_Q8BMS1 [cytoplasm] => 11 Acetyl Coenzyme A [mitochondrion] + 7 FADH2 [mitochondrion] + 10 H+ [mitochondrion] + 10 NADH [mitochondrion] | several | - | Hadha | -
Enoyl Coenzyme A Hydratase | 10Z,13Z,16Z-Docosatrienoyl Coenzyme A [mitochondrion] + 10 CoA [mitochondrion] + 7 FAD [mitochondrion] + 10 H2O [mitochondrion] + 10 NAD+ [mitochondrion] + 71.26 prot_A0A0R4J083 [cytoplasm] => 11 Acetyl Coenzyme A [mitochondrion] + 7 FADH2 [mitochondrion] + 10 H+ [mitochondrion] + 10 NADH [mitochondrion] | several | - | Acadl | -
Enoyl Coenzyme A Hydratase | 10Z,13Z,16Z-Docosatrienoyl Coenzyme A [mitochondrion] + 10 CoA [mitochondrion] + 7 FAD [mitochondrion] + 10 H2O [mitochondrion] + 10 NAD+ [mitochondrion] + 47.3706 prot_Q8BJT5 [cytoplasm] => 11 Acetyl Coenzyme A [mitochondrion] + 7 FADH2 [mitochondrion] + 10 H+ [mitochondrion] + 10 NADH [mitochondrion] | several | - | Acadm | -
Enoyl Coenzyme A Hydratase | 10Z,13Z,16Z-Docosatrienoyl Coenzyme A [mitochondrion] + 10 CoA [mitochondrion] + 7 FAD [mitochondrion] + 10 H2O [mitochondrion] + 10 NAD+ [mitochondrion] + 0.00154275 prot_Q8BH95 [cytoplasm] => 11 Acetyl Coenzyme A [mitochondrion] + 7 FADH2 [mitochondrion] + 10 H+ [mitochondrion] + 10 NADH [mitochondrion] | several | - | Echs1 | -
Enoyl Coenzyme A Hydratase | 10Z,13Z,16Z-Docosatrienoyl Coenzyme A [mitochondrion] + 10 CoA [mitochondrion] + 7 FAD [mitochondrion] + 10 H2O [mitochondrion] + 10 NAD+ [mitochondrion] + 0.54371 prot_A0A0G2JER1 [cytoplasm] => 11 Acetyl Coenzyme A [mitochondrion] + 7 FADH2 [mitochondrion] + 10 H+ [mitochondrion] + 10 NADH [mitochondrion] | several | - | Hadhb | -
Enoyl Coenzyme A Hydratase | 10Z,13Z,16Z-Docosatrienoyl Coenzyme A [mitochondrion] + 10 CoA [mitochondrion] + 7 FAD [mitochondrion] + 10 H2O [mitochondrion] + 10 NAD+ [mitochondrion] + 0.00526876 prot_Q61425 [cytoplasm] => 11 Acetyl Coenzyme A [mitochondrion] + 7 FADH2 [mitochondrion] + 10 H+ [mitochondrion] + 10 NADH [mitochondrion] | several | - | Hadh | -
Enoyl Coenzyme A Hydratase | 11Z,14Z,17Z-Eicosatrienoyl Coenzyme A [mitochondrion] + 9 CoA [mitochondrion] + 6 FAD [mitochondrion] + 9 H2O [mitochondrion] + 9 NAD+ [mitochondrion] + 0.0135787 prot_Q8VCH0 [cytoplasm] => 10 Acetyl Coenzyme A [mitochondrion] + 6 FADH2 [mitochondrion] + 9 H+ [mitochondrion] + 9 NADH [mitochondrion] | several | - | Acaa1b | -
Enoyl Coenzyme A Hydratase | 11Z,14Z,17Z-Eicosatrienoyl Coenzyme A [mitochondrion] + 9 CoA [mitochondrion] + 6 FAD [mitochondrion] + 9 H2O [mitochondrion] + 9 NAD+ [mitochondrion] + 1.53423 prot_Q3UKH3 [cytoplasm] => 10 Acetyl Coenzyme A [mitochondrion] + 6 FADH2 [mitochondrion] + 9 H+ [mitochondrion] + 9 NADH [mitochondrion] | several | - | Acaa2 | -
Enoyl Coenzyme A Hydratase | 11Z,14Z,17Z-Eicosatrienoyl Coenzyme A [mitochondrion] + 9 CoA [mitochondrion] + 6 FAD [mitochondrion] + 9 H2O [mitochondrion] + 9 NAD+ [mitochondrion] + 0.124808 prot_Q8BTY0 [cytoplasm] => 10 Acetyl Coenzyme A [mitochondrion] + 6 FADH2 [mitochondrion] + 9 H+ [mitochondrion] + 9 NADH [mitochondrion] | several | - | Acad9 | -
Enoyl Coenzyme A Hydratase | 11Z,14Z,17Z-Eicosatrienoyl Coenzyme A [mitochondrion] + 9 CoA [mitochondrion] + 6 FAD [mitochondrion] + 9 H2O [mitochondrion] + 9 NAD+ [mitochondrion] + 1.87659 prot_A2AFQ2 [cytoplasm] => 10 Acetyl Coenzyme A [mitochondrion] + 6 FADH2 [mitochondrion] + 9 H+ [mitochondrion] + 9 NADH [mitochondrion] | several | - | Hsd17b10 | -
Enoyl Coenzyme A Hydratase | 11Z,14Z,17Z-Eicosatrienoyl Coenzyme A [mitochondrion] + 9 CoA [mitochondrion] + 6 FAD [mitochondrion] + 9 H2O [mitochondrion] + 9 NAD+ [mitochondrion] + 1.82078 prot_B1AR28 [cytoplasm] => 10 Acetyl Coenzyme A [mitochondrion] + 6 FADH2 [mitochondrion] + 9 H+ [mitochondrion] + 9 NADH [mitochondrion] | several | - | Acadvl | -
Enoyl Coenzyme A Hydratase | 11Z,14Z,17Z-Eicosatrienoyl Coenzyme A [mitochondrion] + 9 CoA [mitochondrion] + 6 FAD [mitochondrion] + 9 H2O [mitochondrion] + 9 NAD+ [mitochondrion] + 0.00405221 prot_Q8BMS1 [cytoplasm] => 10 Acetyl Coenzyme A [mitochondrion] + 6 FADH2 [mitochondrion] + 9 H+ [mitochondrion] + 9 NADH [mitochondrion] | several | - | Hadha | -
Enoyl Coenzyme A Hydratase | 11Z,14Z,17Z-Eicosatrienoyl Coenzyme A [mitochondrion] + 9 CoA [mitochondrion] + 6 FAD [mitochondrion] + 9 H2O [mitochondrion] + 9 NAD+ [mitochondrion] + 71.26 prot_A0A0R4J083 [cytoplasm] => 10 Acetyl Coenzyme A [mitochondrion] + 6 FADH2 [mitochondrion] + 9 H+ [mitochondrion] + 9 NADH [mitochondrion] | several | - | Acadl | -
Enoyl Coenzyme A Hydratase | 11Z,14Z,17Z-Eicosatrienoyl Coenzyme A [mitochondrion] + 9 CoA [mitochondrion] + 6 FAD [mitochondrion] + 9 H2O [mitochondrion] + 9 NAD+ [mitochondrion] + 47.3706 prot_Q8BJT5 [cytoplasm] => 10 Acetyl Coenzyme A [mitochondrion] + 6 FADH2 [mitochondrion] + 9 H+ [mitochondrion] + 9 NADH [mitochondrion] | several | - | Acadm | -
Enoyl Coenzyme A Hydratase | 11Z,14Z,17Z-Eicosatrienoyl Coenzyme A [mitochondrion] + 9 CoA [mitochondrion] + 6 FAD [mitochondrion] + 9 H2O [mitochondrion] + 9 NAD+ [mitochondrion] + 0.00154275 prot_Q8BH95 [cytoplasm] => 10 Acetyl Coenzyme A [mitochondrion] + 6 FADH2 [mitochondrion] + 9 H+ [mitochondrion] + 9 NADH [mitochondrion] | several | - | Echs1 | -
Enoyl Coenzyme A Hydratase | 11Z,14Z,17Z-Eicosatrienoyl Coenzyme A [mitochondrion] + 9 CoA [mitochondrion] + 6 FAD [mitochondrion] + 9 H2O [mitochondrion] + 9 NAD+ [mitochondrion] + 0.54371 prot_A0A0G2JER1 [cytoplasm] => 10 Acetyl Coenzyme A [mitochondrion] + 6 FADH2 [mitochondrion] + 9 H+ [mitochondrion] + 9 NADH [mitochondrion] | several | - | Hadhb | -
Enoyl Coenzyme A Hydratase | 11Z,14Z,17Z-Eicosatrienoyl Coenzyme A [mitochondrion] + 9 CoA [mitochondrion] + 6 FAD [mitochondrion] + 9 H2O [mitochondrion] + 9 NAD+ [mitochondrion] + 0.00526876 prot_Q61425 [cytoplasm] => 10 Acetyl Coenzyme A [mitochondrion] + 6 FADH2 [mitochondrion] + 9 H+ [mitochondrion] + 9 NADH [mitochondrion] | several | - | Hadh | -
Enoyl Coenzyme A Hydratase | 13Z,16Z,19Z-Docosatrienoyl Coenzyme A [mitochondrion] + 10 CoA [mitochondrion] + 7 FAD [mitochondrion] + 10 H2O [mitochondrion] + 10 NAD+ [mitochondrion] + 0.0135787 prot_Q8VCH0 [cytoplasm] => 11 Acetyl Coenzyme A [mitochondrion] + 7 FADH2 [mitochondrion] + 10 H+ [mitochondrion] + 10 NADH [mitochondrion] | several | - | Acaa1b | -
Enoyl Coenzyme A Hydratase | 13Z,16Z,19Z-Docosatrienoyl Coenzyme A [mitochondrion] + 10 CoA [mitochondrion] + 7 FAD [mitochondrion] + 10 H2O [mitochondrion] + 10 NAD+ [mitochondrion] + 1.53423 prot_Q3UKH3 [cytoplasm] => 11 Acetyl Coenzyme A [mitochondrion] + 7 FADH2 [mitochondrion] + 10 H+ [mitochondrion] + 10 NADH [mitochondrion] | several | - | Acaa2 | -
Enoyl Coenzyme A Hydratase | 13Z,16Z,19Z-Docosatrienoyl Coenzyme A [mitochondrion] + 10 CoA [mitochondrion] + 7 FAD [mitochondrion] + 10 H2O [mitochondrion] + 10 NAD+ [mitochondrion] + 0.124808 prot_Q8BTY0 [cytoplasm] => 11 Acetyl Coenzyme A [mitochondrion] + 7 FADH2 [mitochondrion] + 10 H+ [mitochondrion] + 10 NADH [mitochondrion] | several | - | Acad9 | -
Enoyl Coenzyme A Hydratase | 13Z,16Z,19Z-Docosatrienoyl Coenzyme A [mitochondrion] + 10 CoA [mitochondrion] + 7 FAD [mitochondrion] + 10 H2O [mitochondrion] + 10 NAD+ [mitochondrion] + 1.87659 prot_A2AFQ2 [cytoplasm] => 11 Acetyl Coenzyme A [mitochondrion] + 7 FADH2 [mitochondrion] + 10 H+ [mitochondrion] + 10 NADH [mitochondrion] | several | - | Hsd17b10 | -
Enoyl Coenzyme A Hydratase | 13Z,16Z,19Z-Docosatrienoyl Coenzyme A [mitochondrion] + 10 CoA [mitochondrion] + 7 FAD [mitochondrion] + 10 H2O [mitochondrion] + 10 NAD+ [mitochondrion] + 1.82078 prot_B1AR28 [cytoplasm] => 11 Acetyl Coenzyme A [mitochondrion] + 7 FADH2 [mitochondrion] + 10 H+ [mitochondrion] + 10 NADH [mitochondrion] | several | - | Acadvl | -
Enoyl Coenzyme A Hydratase | 13Z,16Z,19Z-Docosatrienoyl Coenzyme A [mitochondrion] + 10 CoA [mitochondrion] + 7 FAD [mitochondrion] + 10 H2O [mitochondrion] + 10 NAD+ [mitochondrion] + 0.00405221 prot_Q8BMS1 [cytoplasm] => 11 Acetyl Coenzyme A [mitochondrion] + 7 FADH2 [mitochondrion] + 10 H+ [mitochondrion] + 10 NADH [mitochondrion] | several | - | Hadha | -
Enoyl Coenzyme A Hydratase | 13Z,16Z,19Z-Docosatrienoyl Coenzyme A [mitochondrion] + 10 CoA [mitochondrion] + 7 FAD [mitochondrion] + 10 H2O [mitochondrion] + 10 NAD+ [mitochondrion] + 71.26 prot_A0A0R4J083 [cytoplasm] => 11 Acetyl Coenzyme A [mitochondrion] + 7 FADH2 [mitochondrion] + 10 H+ [mitochondrion] + 10 NADH [mitochondrion] | several | - | Acadl | -
Enoyl Coenzyme A Hydratase | 13Z,16Z,19Z-Docosatrienoyl Coenzyme A [mitochondrion] + 10 CoA [mitochondrion] + 7 FAD [mitochondrion] + 10 H2O [mitochondrion] + 10 NAD+ [mitochondrion] + 47.3706 prot_Q8BJT5 [cytoplasm] => 11 Acetyl Coenzyme A [mitochondrion] + 7 FADH2 [mitochondrion] + 10 H+ [mitochondrion] + 10 NADH [mitochondrion] | several | - | Acadm | -
Enoyl Coenzyme A Hydratase | 13Z,16Z,19Z-Docosatrienoyl Coenzyme A [mitochondrion] + 10 CoA [mitochondrion] + 7 FAD [mitochondrion] + 10 H2O [mitochondrion] + 10 NAD+ [mitochondrion] + 0.00154275 prot_Q8BH95 [cytoplasm] => 11 Acetyl Coenzyme A [mitochondrion] + 7 FADH2 [mitochondrion] + 10 H+ [mitochondrion] + 10 NADH [mitochondrion] | several | - | Echs1 | -
Enoyl Coenzyme A Hydratase | 13Z,16Z,19Z-Docosatrienoyl Coenzyme A [mitochondrion] + 10 CoA [mitochondrion] + 7 FAD [mitochondrion] + 10 H2O [mitochondrion] + 10 NAD+ [mitochondrion] + 0.54371 prot_A0A0G2JER1 [cytoplasm] => 11 Acetyl Coenzyme A [mitochondrion] + 7 FADH2 [mitochondrion] + 10 H+ [mitochondrion] + 10 NADH [mitochondrion] | several | - | Hadhb | -
Enoyl Coenzyme A Hydratase | 13Z,16Z,19Z-Docosatrienoyl Coenzyme A [mitochondrion] + 10 CoA [mitochondrion] + 7 FAD [mitochondrion] + 10 H2O [mitochondrion] + 10 NAD+ [mitochondrion] + 0.00526876 prot_Q61425 [cytoplasm] => 11 Acetyl Coenzyme A [mitochondrion] + 7 FADH2 [mitochondrion] + 10 H+ [mitochondrion] + 10 NADH [mitochondrion] | several | - | Hadh | -
Enoyl Coenzyme A Hydratase | 10Z,13Z,16Z,19Z-Docosatetraenoyl Coenzyme A [mitochondrion] + 10 CoA [mitochondrion] + 6 FAD [mitochondrion] + 10 H2O [mitochondrion] + 10 NAD+ [mitochondrion] + 0.0135787 prot_Q8VCH0 [cytoplasm] => 11 Acetyl Coenzyme A [mitochondrion] + 6 FADH2 [mitochondrion] + 10 H+ [mitochondrion] + 10 NADH [mitochondrion] | several | - | Acaa1b | -
Enoyl Coenzyme A Hydratase | 10Z,13Z,16Z,19Z-Docosatetraenoyl Coenzyme A [mitochondrion] + 10 CoA [mitochondrion] + 6 FAD [mitochondrion] + 10 H2O [mitochondrion] + 10 NAD+ [mitochondrion] + 1.53423 prot_Q3UKH3 [cytoplasm] => 11 Acetyl Coenzyme A [mitochondrion] + 6 FADH2 [mitochondrion] + 10 H+ [mitochondrion] + 10 NADH [mitochondrion] | several | - | Acaa2 | -
Enoyl Coenzyme A Hydratase | 10Z,13Z,16Z,19Z-Docosatetraenoyl Coenzyme A [mitochondrion] + 10 CoA [mitochondrion] + 6 FAD [mitochondrion] + 10 H2O [mitochondrion] + 10 NAD+ [mitochondrion] + 0.124808 prot_Q8BTY0 [cytoplasm] => 11 Acetyl Coenzyme A [mitochondrion] + 6 FADH2 [mitochondrion] + 10 H+ [mitochondrion] + 10 NADH [mitochondrion] | several | - | Acad9 | -
Enoyl Coenzyme A Hydratase | 10Z,13Z,16Z,19Z-Docosatetraenoyl Coenzyme A [mitochondrion] + 10 CoA [mitochondrion] + 6 FAD [mitochondrion] + 10 H2O [mitochondrion] + 10 NAD+ [mitochondrion] + 1.87659 prot_A2AFQ2 [cytoplasm] => 11 Acetyl Coenzyme A [mitochondrion] + 6 FADH2 [mitochondrion] + 10 H+ [mitochondrion] + 10 NADH [mitochondrion] | several | - | Hsd17b10 | -
Enoyl Coenzyme A Hydratase | 10Z,13Z,16Z,19Z-Docosatetraenoyl Coenzyme A [mitochondrion] + 10 CoA [mitochondrion] + 6 FAD [mitochondrion] + 10 H2O [mitochondrion] + 10 NAD+ [mitochondrion] + 1.82078 prot_B1AR28 [cytoplasm] => 11 Acetyl Coenzyme A [mitochondrion] + 6 FADH2 [mitochondrion] + 10 H+ [mitochondrion] + 10 NADH [mitochondrion] | several | - | Acadvl | -
Enoyl Coenzyme A Hydratase | 10Z,13Z,16Z,19Z-Docosatetraenoyl Coenzyme A [mitochondrion] + 10 CoA [mitochondrion] + 6 FAD [mitochondrion] + 10 H2O [mitochondrion] + 10 NAD+ [mitochondrion] + 0.00405221 prot_Q8BMS1 [cytoplasm] => 11 Acetyl Coenzyme A [mitochondrion] + 6 FADH2 [mitochondrion] + 10 H+ [mitochondrion] + 10 NADH [mitochondrion] | several | - | Hadha | -
Enoyl Coenzyme A Hydratase | 10Z,13Z,16Z,19Z-Docosatetraenoyl Coenzyme A [mitochondrion] + 10 CoA [mitochondrion] + 6 FAD [mitochondrion] + 10 H2O [mitochondrion] + 10 NAD+ [mitochondrion] + 71.26 prot_A0A0R4J083 [cytoplasm] => 11 Acetyl Coenzyme A [mitochondrion] + 6 FADH2 [mitochondrion] + 10 H+ [mitochondrion] + 10 NADH [mitochondrion] | several | - | Acadl | -

Subsystem: Fatty acid oxidation